One subsystem of 1249650.3 (emmamglass/PATHGENN), a genome-scale metabolic model of Ehrlichia chaffeensis str. West Paces: 8 reactions and 6 genes.
The model file names no subsystems; reactions are grouped by the subsystem or pathway that their identifiers have in BiGG, VMH, KEGG or MetaCyc, so a group may be only a fragment of its pathway.
Gene identifiers with a prefix, such as thap:FNC98_15825, appear to be sequence matches in KEGG and can belong to other species.

1. Cysteine Synthase, EC 2.5.1.47, 2.5.1.65
   H2S + O-Acetyl-L-serine → Acetate + L-Cysteine  (cytosol)
   Genes: thap:FNC98_15825

2. CGT, EC 2.6.1.1, 2.6.1.3
   Mercaptopyruvate + L-Glutamate ⇌ 2-Oxoglutarate + L-Cysteine  (cytosol)
   Genes: ech:ECH_0732

3. L-Cysteate:2-oxoglutarate aminotransferase, EC 2.6.1.1
   L-Cysteate + 2-Oxoglutarate ⇌ 3-Sulfopyruvate + L-Glutamate  (cytosol)
   Genes: ech:ECH_0732

4. 3-Sulfino-L-Alanine:2-Oxoglutarate Aminotransferase, EC 2.6.1.1
   3-Sulfinoalanine + 2-Oxoglutarate ⇌ 3-Sulfinopyruvate + L-Glutamate  (cytosol)
   Genes: ech:ECH_0732

5. (R)-2-hydroxyacid:NAD+ oxidoreductase, EC 1.1.1.272, 1.1.1.337
   (2R)-3-Sulfolactate + NAD ⇌ NADH + H+ + 3-Sulfopyruvate  (cytosol)
   Genes: ech:ECH_0641

6. 5-Methyltetrahydrofolate:L-homocysteine S-methyltransferase, EC 2.1.1.13
   Homocysteine + 5-Methyltetrahydrofolate ⇌ L-Methionine + Tetrahydrofolate  (cytosol)
   Genes: daa:AKL17_2636

7. Methionine Adenosyltransferase, EC 2.5.1.6
   L-Methionine + H2O + ATP → Phosphate + PPi + S-Adenosyl-L-methionine + H+  (cytosol)
   Genes: ech:ECH_0018

8. DNA (cytosine-5-)-methyltransferase, EC 2.1.1.37
   DNA cytosine + S-Adenosyl-L-methionine ⇌ DNA 5-methylcytosine + S-Adenosyl-homocysteine + H+  (cytosol)
   Genes: plh:VT85_23895

Subsystem: Cysteine and methionine metabolism